Transport, extracellular in Citrobacter koseri ATCC BAA-895 (part 1 of 2)
Subsystem of AGORA 1.03 Citrobacter koseri ATCC BAA-895, a genome-scale metabolic model of Citrobacter koseri ATCC BAA-895. It holds 231 reactions and 249 genes.

- (S)-propane-1,2-diol [extracellular space] ⇌ (S)-propane-1,2-diol [cytosol]. S-Propane-1,2-diol facilitated transport, no gene assigned.
- Propane-1,3-diol [extracellular space] ⇌ Propane-1,3-diol [cytosol]. 1,3-propanediol transporter via diffusion, no gene assigned.
- 4-hydroxybenzoate [extracellular space] + H+ [extracellular space] ⇌ 4-hydroxybenzoate [cytosol] + H+ [cytosol]. 4-Hydroxybenzoate transport via proton symport, no gene assigned.
- 5-Methylthioadenosine [extracellular space] ⇌ 5-Methylthioadenosine [cytosol]. Transport of 5-S-Methyl-5-Thioadenosine, no gene assigned.
- 4-Aminobutanoate [extracellular space] + H+ [extracellular space] ⇌ 4-Aminobutanoate [cytosol] + H+ [cytosol]. Transport of 4-Aminobutyrate  via Proton Symport, Reversible, encoded by 6666666.58943.peg.3460.
- acetoacetate [extracellular space] + H+ [extracellular space] ⇌ acetoacetate [cytosol] + H+ [cytosol]. Acetoacetate Transport via Proton Symport, encoded by 6666666.58943.peg.482.
- acetaldehyde [extracellular space] ⇌ acetaldehyde [cytosol]. Acetaldehyde Reversible Transport, no gene assigned.
- N-acetyl-D-glucosamine [extracellular space] + H+ [extracellular space] ⇌ N-acetyl-D-glucosamine [cytosol] + H+ [cytosol]. acgam[c] transport via proton symport, no gene assigned.
- N-acetyl-D-glucosamine [extracellular space] + Phosphoenolpyruvate [cytosol] → N-acetyl-D-glucosamine 6-phosphate(2-) [cytosol] + pyruvate [cytosol]. N-Acetyl-D-glucosamine transport via PEP:Pyr PTS, encoded by 6666666.58943.peg.2133 and (6666666.58943.peg.327 or 6666666.58943.peg.357 or 6666666.58943.peg.2623) and 6666666.58943.peg.2133.
- acetate [extracellular space] + H+ [extracellular space] ⇌ acetate [cytosol] + H+ [cytosol]. Acetate Reversible Transport via Proton Symport, no gene assigned.
- Adenosine [extracellular space] + H+ [extracellular space] ⇌ Adenosine [cytosol] + H+ [cytosol]. Adenosine Transport Cnt3, encoded by 6666666.58943.peg.345 or (6666666.58943.peg.3734 or 6666666.58943.peg.2233).
- Adenosylcobalamin [extracellular space] + ATP [cytosol] + H2O [cytosol] → Adenosylcobalamin [cytosol] + ADP [cytosol] + H+ [cytosol] + phosphate [cytosol]. Adenosylcobalamin transport via ABC system, encoded by 6666666.58943.peg.1500 and (6666666.58943.peg.1503 or 6666666.58943.peg.1049) and 6666666.58943.peg.2766.
- 2-Oxoglutarate [extracellular space] + H+ [extracellular space] ⇌ 2-Oxoglutarate [cytosol] + H+ [cytosol]. 2-oxoglutarate reversible transport via symport, encoded by 6666666.58943.peg.2035 or 6666666.58943.peg.166.
- L-alanyl-L-aspartate [extracellular space] + ATP [cytosol] + H2O [cytosol] → ADP [cytosol] + L-alanyl-L-aspartate [cytosol] + H+ [cytosol] + phosphate [cytosol]. L-alanyl-L-aspartate transport via ABC system, encoded by (6666666.58943.peg.1320 or 6666666.58943.peg.1284 or 6666666.58943.peg.1958 or 6666666.58943.peg.4295) or 6666666.58943.peg.1152 or (6666666.58943.peg.1149 or 6666666.58943.peg.2336) or 6666666.58943.peg.1153 or (6666666.58943.peg.1151 or 6666666.58943.peg.525).
- L-alanyl-L-glutamine [extracellular space] + ATP [cytosol] + H2O [cytosol] → ADP [cytosol] + L-alanyl-L-glutamine [cytosol] + H+ [cytosol] + phosphate [cytosol]. L-alanyl-L-glutamine transport via ABC system, encoded by (6666666.58943.peg.1320 or 6666666.58943.peg.1284 or 6666666.58943.peg.1958 or 6666666.58943.peg.4295) or 6666666.58943.peg.1152 or (6666666.58943.peg.1149 or 6666666.58943.peg.2336) or 6666666.58943.peg.1153 or (6666666.58943.peg.1151 or 6666666.58943.peg.525).
- L-alanyl-L-glutamate [extracellular space] + ATP [cytosol] + H2O [cytosol] → ADP [cytosol] + L-alanyl-L-glutamate [cytosol] + H+ [cytosol] + phosphate [cytosol]. L-alanyl-L-glutamate transport via ABC system, encoded by (6666666.58943.peg.1320 or 6666666.58943.peg.1284 or 6666666.58943.peg.1958 or 6666666.58943.peg.4295) or 6666666.58943.peg.1152 or (6666666.58943.peg.1149 or 6666666.58943.peg.2336) or 6666666.58943.peg.1153 or (6666666.58943.peg.1151 or 6666666.58943.peg.525).
- L-alanylglycine [extracellular space] + ATP [cytosol] + H2O [cytosol] → ADP [cytosol] + L-alanylglycine [cytosol] + H+ [cytosol] + phosphate [cytosol]. L-alanylglycine transport via ABC system, encoded by (6666666.58943.peg.1320 or 6666666.58943.peg.1284 or 6666666.58943.peg.1958 or 6666666.58943.peg.4295) or 6666666.58943.peg.1152 or (6666666.58943.peg.1149 or 6666666.58943.peg.2336) or 6666666.58943.peg.1153 or (6666666.58943.peg.1151 or 6666666.58943.peg.525).
- L-alanyl-L-histidine [extracellular space] + ATP [cytosol] + H2O [cytosol] → ADP [cytosol] + L-alanyl-L-histidine [cytosol] + H+ [cytosol] + phosphate [cytosol]. L-alanyl-L-histidine transport via ABC system, encoded by (6666666.58943.peg.1320 or 6666666.58943.peg.1284 or 6666666.58943.peg.1958 or 6666666.58943.peg.4295) or 6666666.58943.peg.1152 or (6666666.58943.peg.1149 or 6666666.58943.peg.2336) or 6666666.58943.peg.1153 or (6666666.58943.peg.1151 or 6666666.58943.peg.525).
- L-alanyl-L-leucine [extracellular space] + ATP [cytosol] + H2O [cytosol] → ADP [cytosol] + L-alanyl-L-leucine [cytosol] + H+ [cytosol] + phosphate [cytosol]. L-alanyl-L-leucine transport via ABC system, encoded by (6666666.58943.peg.1320 or 6666666.58943.peg.1284 or 6666666.58943.peg.1958 or 6666666.58943.peg.4295) or 6666666.58943.peg.1152 or (6666666.58943.peg.1149 or 6666666.58943.peg.2336) or 6666666.58943.peg.1153 or (6666666.58943.peg.1151 or 6666666.58943.peg.525).
- L-alanyl-L-threonine [extracellular space] + ATP [cytosol] + H2O [cytosol] → ADP [cytosol] + L-alanyl-L-threonine [cytosol] + H+ [cytosol] + phosphate [cytosol]. L-alanyl-L-threonine transport via ABC system, encoded by (6666666.58943.peg.1320 or 6666666.58943.peg.1284 or 6666666.58943.peg.1958 or 6666666.58943.peg.4295) or 6666666.58943.peg.1152 or (6666666.58943.peg.1149 or 6666666.58943.peg.2336) or 6666666.58943.peg.1153 or (6666666.58943.peg.1151 or 6666666.58943.peg.525).
- L-alanine [extracellular space] + H+ [extracellular space] ⇌ L-alanine [cytosol] + H+ [cytosol]. L-Alanine Reversible Transport via Proton Symport, encoded by 6666666.58943.peg.2920.
- Arbutin [extracellular space] + Phosphoenolpyruvate [cytosol] → Arbutin 6-phosphate [cytosol] + pyruvate [cytosol]. arbutin transport via PEP:Pyr PTS, encoded by 6666666.58943.peg.327 or 6666666.58943.peg.357 or 6666666.58943.peg.2623.
- L-arabinose [extracellular space] + ATP [cytosol] + H2O [cytosol] → ADP [cytosol] + L-arabinose [cytosol] + H+ [cytosol] + phosphate [cytosol]. L-arabinose transport via ABC system (EC 3.6.3.17), encoded by 6666666.58943.peg.917 or 6666666.58943.peg.916 or 6666666.58943.peg.915.
- L-arabinose [extracellular space] + H+ [extracellular space] ⇌ L-arabinose [cytosol] + H+ [cytosol]. L-arabinose transport via proton symport, encoded by 6666666.58943.peg.3714.
- L-argininium(1+) [extracellular space] + ATP [cytosol] + H2O [cytosol] → ADP [cytosol] + L-argininium(1+) [cytosol] + H+ [cytosol] + phosphate [cytosol]. L-arginine transport via ABC system (EC 3.6.3.21), encoded by 6666666.58943.peg.1925 or 6666666.58943.peg.1923 or 6666666.58943.peg.1927 or 6666666.58943.peg.1926.
- L-argininium(1+) [extracellular space] + Ornithine [cytosol] ⇌ L-argininium(1+) [cytosol] + Ornithine [extracellular space]. Y+Lat2 Utilized Transport, encoded by 6666666.58943.peg.3070 or 6666666.58943.peg.1398.
- ATP [cytosol] + H2O [cytosol] + Ornithine [extracellular space] → ADP [cytosol] + H+ [cytosol] + Ornithine [cytosol] + phosphate [cytosol]. ornithine transport via ABC system (EC 3.6.3.21), encoded by 6666666.58943.peg.413.
- H+ [extracellular space] + Ornithine [extracellular space] ⇌ H+ [cytosol] + Ornithine [cytosol]. orntithine reversible transport in via proton symport, no gene assigned.
- Ornithine [cytosol] + Putrescine [extracellular space] ⇌ Ornithine [extracellular space] + Putrescine [cytosol]. putrescine/ornithine antiporter, encoded by 6666666.58943.peg.2121.
- L-argininium(1+) [extracellular space] + H+ [extracellular space] → L-argininium(1+) [cytosol] + H+ [cytosol]. L arginine transport in via proton symport, no gene assigned.
- L-asparagine [extracellular space] + H+ [extracellular space] ⇌ L-asparagine [cytosol] + H+ [cytosol]. L-asparagine reversible transport via proton symport, no gene assigned.
- ATP [cytosol] + Biotin [extracellular space] + H2O [cytosol] → ADP [cytosol] + Biotin [cytosol] + H+ [cytosol] + phosphate [cytosol]. Biotin transport via ABC system, no gene assigned.
- ATP [cytosol] + butanesulfonate [extracellular space] + H2O [cytosol] → ADP [cytosol] + butanesulfonate [cytosol] + H+ [cytosol] + phosphate [cytosol]. butanesulfonate transport via ABC system, encoded by 6666666.58943.peg.1829 and 6666666.58943.peg.1831 and 6666666.58943.peg.1832.
- butyrate [extracellular space] + H+ [extracellular space] → butyrate [cytosol] + H+ [cytosol]. Butyrate transport via proton symport, encoded by 6666666.58943.peg.482.
- calcium(2+) [extracellular space] + H+ [cytosol] → calcium(2+) [cytosol] + H+ [extracellular space]. Calcium transport via proton antiport, irreversible, encoded by 6666666.58943.peg.1116.
- ATP [cytosol] + Cob(I)alamin [extracellular space] + H2O [cytosol] → ADP [cytosol] + Cob(I)alamin [cytosol] + H+ [cytosol] + phosphate [cytosol]. Cob(1)alamin transport via ABC system (EC 3.6.3.33), encoded by 6666666.58943.peg.2605 and 6666666.58943.peg.1500 and (6666666.58943.peg.1503 or 6666666.58943.peg.1049) and 6666666.58943.peg.2766.
- ATP [cytosol] + Cob(II)alamin [extracellular space] + H2O [cytosol] → ADP [cytosol] + Cob(II)alamin [cytosol] + H+ [cytosol] + phosphate [cytosol]. Cob(II)alamin transport via ABC system, encoded by 6666666.58943.peg.1500 and (6666666.58943.peg.1503 or 6666666.58943.peg.1049) and 6666666.58943.peg.2766.
- ATP [cytosol] + Cadmium [cytosol] + H2O [cytosol] → ADP [cytosol] + Cadmium [extracellular space] + H+ [cytosol] + phosphate [cytosol]. cadmium transport out via ABC system (EC 3.6.3.3, 3.6.3.46), encoded by 6666666.58943.peg.2289 or 6666666.58943.peg.4213.
- cellobiose [extracellular space] + Phosphoenolpyruvate [cytosol] → 6-Phospho-beta-D-glucosyl-(1,4)-D-glucose [cytosol] + pyruvate [cytosol]. cellobiose transport via PEPPyr PTS, encoded by 6666666.58943.peg.2589 or ((6666666.58943.peg.257 or 6666666.58943.peg.258 or 6666666.58943.peg.2965)).
- ATP [cytosol] + L-cysteinylglycine [extracellular space] + H2O [cytosol] → ADP [cytosol] + L-cysteinylglycine [cytosol] + H+ [cytosol] + phosphate [cytosol]. L-cysteinylglycine transport via ABC system, encoded by (6666666.58943.peg.1320 or 6666666.58943.peg.1284 or 6666666.58943.peg.1958 or 6666666.58943.peg.4295) or 6666666.58943.peg.1152 or (6666666.58943.peg.1149 or 6666666.58943.peg.2336) or 6666666.58943.peg.1153 or (6666666.58943.peg.1151 or 6666666.58943.peg.525).
- Choline [extracellular space] + H+ [extracellular space] ⇌ Choline [cytosol] + H+ [cytosol]. choline transport via proton symport, reversible, encoded by 6666666.58943.peg.2214.
- Citrate [extracellular space] + H+ [extracellular space] → Citrate [cytosol] + H+ [cytosol]. citrate transport in via proton symport, no gene assigned.
- Citrate [extracellular space] + Succinate [cytosol] ⇌ Citrate [cytosol] + Succinate [extracellular space]. Citrate transport via succinate antiport, encoded by 6666666.58943.peg.3329 or 6666666.58943.peg.2182 or 6666666.58943.peg.3837.
- Succinate [cytosol] ⇌ Succinate [extracellular space]. Succinate transport via diffusion, no gene assigned.
- 2 H+ [extracellular space] + Succinate [extracellular space] → 2 H+ [cytosol] + Succinate [cytosol]. succinate transport via proton symport (2 H), encoded by 6666666.58943.peg.4276.
- 3 H+ [extracellular space] + Succinate [extracellular space] → 3 H+ [cytosol] + Succinate [cytosol]. Succintate transport via proton symport (3 H), encoded by 6666666.58943.peg.3194 and 6666666.58943.peg.3238.
- CO2 [extracellular space] ⇌ CO2 [cytosol]. CO2 Transporter via Diffusion, no gene assigned.
- Co2+ [cytosol] ⇌ Co2+ [extracellular space]. cobalt transport in/out via permease (no H+), encoded by 6666666.58943.peg.133.
- ATP [cytosol] + L-Carnitine [extracellular space] + H2O [cytosol] → ADP [cytosol] + L-Carnitine [cytosol] + H+ [cytosol] + phosphate [cytosol]. L-carnitine transport via ABC system, no gene assigned.
- L-Carnitine [extracellular space] + gamma-butyrobetaine [cytosol] ⇌ L-Carnitine [cytosol] + gamma-butyrobetaine [extracellular space]. Carnitine/butyrobetaine antiporter, encoded by 6666666.58943.peg.2887.
- crotonobetaine [cytosol] → crotonobetaine [extracellular space]. Crotonobetaine transport, no gene assigned.
- L-cysteine [extracellular space] + H+ [extracellular space] ⇌ L-cysteine [cytosol] + H+ [cytosol]. L-cysteine reversible transport via proton symport, no gene assigned.
- Cytidine [extracellular space] + H+ [extracellular space] ⇌ Cytidine [cytosol] + H+ [cytosol]. Cytidine Transport in via Proton Symport, Reversible, encoded by 6666666.58943.peg.345 or (6666666.58943.peg.3734 or 6666666.58943.peg.2233).
- 2-deoxyadenosine [extracellular space] + H+ [extracellular space] ⇌ 2-deoxyadenosine [cytosol] + H+ [cytosol]. deoxyadenosine transport in via proton symport reversible, encoded by (6666666.58943.peg.3734 or 6666666.58943.peg.2233) and 6666666.58943.peg.345.
- D-alanine [extracellular space] + H+ [extracellular space] ⇌ D-alanine [cytosol] + H+ [cytosol]. D-Alanine Transport via Proton Symport, encoded by (6666666.58943.peg.3130) or 6666666.58943.peg.3130.
- Deoxycytidine [extracellular space] + H+ [extracellular space] ⇌ Deoxycytidine [cytosol] + H+ [cytosol]. deoxycytidine transport in via proton symport reversible, encoded by 6666666.58943.peg.345 or (6666666.58943.peg.3734 or 6666666.58943.peg.2233).
- laurate [extracellular space] ⇌ laurate [cytosol]. Fatty acid (dodecanoate) transport via facilitated irreversible diffusion, no gene assigned.
- 2-Dehydro-3-deoxy-D-gluconate [extracellular space] + H+ [extracellular space] ⇌ 2-Dehydro-3-deoxy-D-gluconate [cytosol] + H+ [cytosol]. 2-dehydro-3-deoxy-D-gluconate transport via proton symport, reversible, encoded by 6666666.58943.peg.3244 or 6666666.58943.peg.2663.
- Deoxyguanosine [extracellular space] + H+ [extracellular space] → Deoxyguanosine [cytosol] + H+ [cytosol]. deoxyguanosine transport in via proton symport, encoded by 6666666.58943.peg.345 or (6666666.58943.peg.3734 or 6666666.58943.peg.2233).
- Deoxyinosine [extracellular space] + H+ [extracellular space] → Deoxyinosine [cytosol] + H+ [cytosol]. deoxyinosine transport in via proton symport, encoded by 6666666.58943.peg.345 or (6666666.58943.peg.3734 or 6666666.58943.peg.2233).
- ATP [cytosol] + 2-deoxy-D-ribose [extracellular space] + H2O [cytosol] → ADP [cytosol] + 2-deoxy-D-ribose [cytosol] + H+ [cytosol] + phosphate [cytosol]. Deoxyribose transport via ABC system, encoded by (6666666.58943.peg.3277 or 6666666.58943.peg.81) and (6666666.58943.peg.3433 or 6666666.58943.peg.3275 or 6666666.58943.peg.79) and (6666666.58943.peg.4324 or 6666666.58943.peg.80 or 6666666.58943.peg.3432 or 6666666.58943.peg.3276) and 6666666.58943.peg.78.
- H+ [extracellular space] + D-serine [extracellular space] ⇌ H+ [cytosol] + D-serine [cytosol]. d_Serine transport via proton symport, encoded by 6666666.58943.peg.3130.
- Deoxyuridine [extracellular space] + H+ [extracellular space] → Deoxyuridine [cytosol] + H+ [cytosol]. deoxyuridine transport in via proton symport, encoded by 6666666.58943.peg.345 or (6666666.58943.peg.3734 or 6666666.58943.peg.2233).
- H+ [extracellular space] + (R)-lactate [extracellular space] ⇌ H+ [cytosol] + (R)-lactate [cytosol]. D-Lactate Transport via Proton Symport, no gene assigned.
- H+ [cytosol] + (R)-lactate [extracellular space] + (S)-malate(2-) [cytosol] + Sodium [extracellular space] ⇌ H+ [extracellular space] + (R)-lactate [cytosol] + (S)-malate(2-) [extracellular space] + Sodium [cytosol]. Na+ lactate / malate H+ antiporter, encoded by 6666666.58943.peg.2901.
- 2 H+ [extracellular space] + (S)-lactate [cytosol] + (S)-malate(2-) [extracellular space] + Sodium [cytosol] ⇌ 2 H+ [cytosol] + (S)-lactate [extracellular space] + (S)-malate(2-) [cytosol] + Sodium [extracellular space]. malate-H+/na1[c]-lactate antiporter, encoded by 6666666.58943.peg.2901.
- H+ [extracellular space] + (S)-lactate [extracellular space] → H+ [cytosol] + (S)-lactate [cytosol]. L-lactate reversible transport via proton symport irreversible, no gene assigned.
- (S)-malate(2-) [extracellular space] + Sodium [extracellular space] ⇌ (S)-malate(2-) [cytosol] + Sodium [cytosol]. na1[c]/malate symporter, encoded by 6666666.58943.peg.2035 or 6666666.58943.peg.2901.
- H+ [extracellular space] + (S)-malate(2-) [extracellular space] → H+ [cytosol] + (S)-malate(2-) [cytosol]. L malate transport in via proton symport, encoded by 6666666.58943.peg.2035.
- 2 H+ [extracellular space] + (S)-malate(2-) [extracellular space] → 2 H+ [cytosol] + (S)-malate(2-) [cytosol]. Malate transport via proton symport (2 H), encoded by 6666666.58943.peg.4276.
- etha [extracellular space] + H+ [extracellular space] → Ethanolamine [cytosol] + H+ [cytosol]. Ethanolamine transport in via proton symport, encoded by 6666666.58943.peg.297.
- ATP [cytosol] + ethanesulfonate [extracellular space] + H2O [cytosol] → ADP [cytosol] + ethanesulfonate [cytosol] + H+ [cytosol] + phosphate [cytosol]. ethanesulfonate transport via ABC system, encoded by 6666666.58943.peg.1829 and 6666666.58943.peg.1831 and 6666666.58943.peg.1832.
- ethanol [extracellular space] ⇌ ethanol [cytosol]. Ethanol Reversible Transport, no gene assigned.
- L-Fucose 1-phosphate [extracellular space] + 2 phosphate [cytosol] ⇌ L-Fucose 1-phosphate [cytosol] + 2 phosphate [extracellular space]. Fucose 1-phosphate transport via phosphate antiport, encoded by 6666666.58943.peg.5.
- ATP [cytosol] + Fe2+ [extracellular space] + H2O [cytosol] → ADP [cytosol] + Fe2+ [cytosol] + H+ [cytosol] + phosphate [cytosol]. iron (II) transport via ABC system, encoded by 6666666.58943.peg.4158.
- ATP [cytosol] + Fe3+ [extracellular space] + H2O [cytosol] → ADP [cytosol] + Fe3+ [cytosol] + H+ [cytosol] + phosphate [cytosol]. iron (III) transport via ABC system (EC 3.6.3.30), no gene assigned.
- ATP [cytosol] + Ferrichrome [extracellular space] + H2O [cytosol] → ADP [cytosol] + Ferrichrome [cytosol] + H+ [cytosol] + phosphate [cytosol]. Ferrichrome transport via ABC module, encoded by 6666666.58943.peg.2773 and 6666666.58943.peg.2775 and 6666666.58943.peg.2774.
- ATP [cytosol] + 2 Citrate [extracellular space] + Fe3+ [extracellular space] + H2O [cytosol] → ADP [cytosol] + 2 Citrate [cytosol] + Fe3+ [cytosol] + H+ [cytosol] + phosphate [cytosol]. iron (III) dicitrate transport via ABC system, encoded by 6666666.58943.peg.3312 or (6666666.58943.peg.2052 or 6666666.58943.peg.735 or 6666666.58943.peg.3314) or 6666666.58943.peg.3315.
- Formate [extracellular space] + H+ [extracellular space] ⇌ Formate [cytosol] + H+ [cytosol]. formate transport in via proton symport, no gene assigned.
- D-Fructose [extracellular space] + Phosphoenolpyruvate [cytosol] → D-Fructose 1-phosphate [cytosol] + pyruvate [cytosol]. D-fructose transport via PEP:Pyr PTS, encoded by (6666666.58943.peg.327 or 6666666.58943.peg.357 or 6666666.58943.peg.2623) and (6666666.58943.peg.540 or 6666666.58943.peg.2622) and 6666666.58943.peg.540 and 6666666.58943.peg.538.
- 2 L-fucose [extracellular space] + H+ [extracellular space] ⇌ 2 L-fucose [cytosol] + H+ [cytosol]. L-fucose transport via proton symport (2 per proton), no gene assigned.
- D-Glucose 6-phosphate [extracellular space] + 2 phosphate [cytosol] ⇌ D-Glucose 6-phosphate [cytosol] + 2 phosphate [extracellular space]. Glucose-6-phosphate transport via phosphate antiport, encoded by 6666666.58943.peg.5.
- D-Galactarate [extracellular space] + H+ [extracellular space] ⇌ D-Galactarate [cytosol] + H+ [cytosol]. galactarate transport in via proton symport, encoded by 6666666.58943.peg.3578.
- galactitol [extracellular space] + Phosphoenolpyruvate [cytosol] → Galactitol 1-phosphate [cytosol] + pyruvate [cytosol]. Galactitol transport via PEP:Pyr PTS, encoded by 6666666.58943.peg.327 or 6666666.58943.peg.357 or 6666666.58943.peg.2623.
- D-Galacturonate [cytosol] + H+ [cytosol] ⇌ D-Galacturonate [extracellular space] + H+ [extracellular space]. galacturonate transport in via proton symport, encoded by 6666666.58943.peg.1973 or 6666666.58943.peg.3872.
- ATP [cytosol] + D-Galactose [extracellular space] + H2O [cytosol] → ADP [cytosol] + D-Galactose [cytosol] + H+ [cytosol] + phosphate [cytosol]. D-galactose transport via ABC system (EC 3.6.3.17), encoded by 6666666.58943.peg.562 and 6666666.58943.peg.561 and 6666666.58943.peg.560.
- D-Galactose [extracellular space] + 2 H+ [extracellular space] ⇌ D-Galactose [cytosol] + 2 H+ [cytosol]. D-Galactose Transport via Proton Symport, encoded by 6666666.58943.peg.3714.
- D-Glucosamine [extracellular space] + Phosphoenolpyruvate [cytosol] → D-Glucosamine 6-phosphate [cytosol] + pyruvate [cytosol]. D-glucosamine transport via PEP:Pyr PTS, encoded by 6666666.58943.peg.327 or 6666666.58943.peg.357 or 6666666.58943.peg.2623.
- D-Glucosamine [extracellular space] + H+ [extracellular space] ⇌ D-Glucosamine [cytosol] + H+ [cytosol]. glucosamine transport (proton symport), no gene assigned.
- gamma-butyrobetaine [cytosol] → gamma-butyrobetaine [extracellular space]. gamma-butyrobetaine transport, no gene assigned.
- glycolaldehyde [extracellular space] ⇌ glycolaldehyde [cytosol]. Glycoaldehydye reversible transport, no gene assigned.
- D-gluconate [extracellular space] + H+ [extracellular space] ⇌ D-gluconate [cytosol] + H+ [cytosol]. D-gluconate transport via proton symport, reversible, encoded by 6666666.58943.peg.4163.
- D-glucarate(2-) [extracellular space] + H+ [extracellular space] ⇌ D-glucarate(2-) [cytosol] + H+ [cytosol]. glucarate transport in via proton symport, encoded by 6666666.58943.peg.3578.
- D-glucuronate [extracellular space] + H+ [extracellular space] ⇌ D-glucuronate [cytosol] + H+ [cytosol]. glucuronate transport in via proton symport, encoded by 6666666.58943.peg.1973 or 6666666.58943.peg.3872.
- ATP [cytosol] + D-glucose [extracellular space] + H2O [cytosol] → ADP [cytosol] + D-glucose [cytosol] + H+ [cytosol] + phosphate [cytosol]. D-glucose transport via ABC system (EC 3.6.3.17), no gene assigned.
- D-glucose [extracellular space] + Phosphoenolpyruvate [cytosol] → D-Glucose 6-phosphate [cytosol] + pyruvate [cytosol]. D-glucose transport via PEP:Pyr PTS, encoded by (6666666.58943.peg.1683 and 6666666.58943.peg.1683 and (6666666.58943.peg.327 or 6666666.58943.peg.357 or 6666666.58943.peg.2623) and 6666666.58943.peg.326) or ((6666666.58943.peg.3912 or 6666666.58943.peg.1409 or 6666666.58943.peg.27) and (6666666.58943.peg.3912 or 6666666.58943.peg.1409 or 6666666.58943.peg.27)) or (6666666.58943.peg.1683 and 6666666.58943.peg.1683 and 6666666.58943.peg.326).
- ATP [cytosol] + L-glutamine [extracellular space] + H2O [cytosol] → ADP [cytosol] + L-glutamine [cytosol] + H+ [cytosol] + phosphate [cytosol]. L-glutamine transport via ABC system (EC 3.6.3.21), encoded by 6666666.58943.peg.1986.
- ATP [cytosol] + L-glutamate(1-) [extracellular space] + H2O [cytosol] → ADP [cytosol] + L-glutamate(1-) [cytosol] + H+ [cytosol] + phosphate [cytosol]. L-glutamate transport via ABC system (EC 3.6.3.21), encoded by 6666666.58943.peg.2149 and (6666666.58943.peg.4031 or 6666666.58943.peg.1462 or 6666666.58943.peg.2147) and (6666666.58943.peg.2146 or 6666666.58943.peg.4030) and (6666666.58943.peg.4032 or 6666666.58943.peg.2148).
- L-glutamate(1-) [extracellular space] + H+ [extracellular space] ⇌ L-glutamate(1-) [cytosol] + H+ [cytosol]. L-glutamate transport via proton symport, reversible, encoded by 6666666.58943.peg.3287.
- ATP [cytosol] + Glycyl-L-asparagine [extracellular space] + H2O [cytosol] → ADP [cytosol] + Glycyl-L-asparagine [cytosol] + H+ [cytosol] + phosphate [cytosol]. Glycyl-L-asparagine transport via ABC system, encoded by (6666666.58943.peg.1320 or 6666666.58943.peg.1284 or 6666666.58943.peg.1958 or 6666666.58943.peg.4295) or 6666666.58943.peg.1152 or (6666666.58943.peg.1149 or 6666666.58943.peg.2336) or 6666666.58943.peg.1153 or (6666666.58943.peg.1151 or 6666666.58943.peg.525).
- ATP [cytosol] + Glycyl-L-aspartate [extracellular space] + H2O [cytosol] → ADP [cytosol] + Glycyl-L-aspartate [cytosol] + H+ [cytosol] + phosphate [cytosol]. Glycyl-L-aspartate transport via ABC system, encoded by (6666666.58943.peg.1320 or 6666666.58943.peg.1284 or 6666666.58943.peg.1958 or 6666666.58943.peg.4295) or 6666666.58943.peg.1152 or (6666666.58943.peg.1149 or 6666666.58943.peg.2336) or 6666666.58943.peg.1153 or (6666666.58943.peg.1151 or 6666666.58943.peg.525).
- ATP [cytosol] + glycine betaine [extracellular space] + H2O [cytosol] → ADP [cytosol] + glycine betaine [cytosol] + H+ [cytosol] + phosphate [cytosol]. Glycine betaine transport via ABC system, encoded by (6666666.58943.peg.2529 or 6666666.58943.peg.3474 or 6666666.58943.peg.1381) or 6666666.58943.peg.2528 or (6666666.58943.peg.3476 or 6666666.58943.peg.2525).
- ATP [cytosol] + Glycerol 3-phosphate [extracellular space] + H2O [cytosol] → ADP [cytosol] + Glycerol 3-phosphate [cytosol] + H+ [cytosol] + phosphate [cytosol]. sn-Glycerol 3-phosphate transport via ABC system (EC 3.6.3.20), encoded by 6666666.58943.peg.4193 or 6666666.58943.peg.4194 or 6666666.58943.peg.4195 or 6666666.58943.peg.4192.
- Glycerol 3-phosphate [extracellular space] + H+ [extracellular space] ⇌ Glycerol 3-phosphate [cytosol] + H+ [cytosol]. glycerol-3-phosphate transport in via proton symport, encoded by 6666666.58943.peg.474.
- glycolate [extracellular space] + H+ [extracellular space] ⇌ glycolate [cytosol] + H+ [cytosol]. glycolate transport via proton symport, reversible, no gene assigned.
- ATP [cytosol] + Gly-Cys [extracellular space] + H2O [cytosol] → ADP [cytosol] + Gly-Cys [cytosol] + H+ [cytosol] + phosphate [cytosol]. Gly-Cys ABC transporter, encoded by (6666666.58943.peg.1320 or 6666666.58943.peg.1284 or 6666666.58943.peg.1958 or 6666666.58943.peg.4295) or 6666666.58943.peg.1152 or (6666666.58943.peg.1149 or 6666666.58943.peg.2336) or 6666666.58943.peg.1153 or (6666666.58943.peg.1151 or 6666666.58943.peg.525).
- Glycerol [cytosol] ⇌ Glycerol [extracellular space]. Glycerol Transport via Channel, encoded by 6666666.58943.peg.2644.
- ATP [cytosol] + Glycyl-L-glutamine [extracellular space] + H2O [cytosol] → ADP [cytosol] + Glycyl-L-glutamine [cytosol] + H+ [cytosol] + phosphate [cytosol]. Glycyl-L-glutamine transport via ABC system, encoded by (6666666.58943.peg.1320 or 6666666.58943.peg.1284 or 6666666.58943.peg.1958 or 6666666.58943.peg.4295) or 6666666.58943.peg.1152 or (6666666.58943.peg.1149 or 6666666.58943.peg.2336) or 6666666.58943.peg.1153 or (6666666.58943.peg.1151 or 6666666.58943.peg.525).
- ATP [cytosol] + Glycyl-L-glutamate [extracellular space] + H2O [cytosol] → ADP [cytosol] + Glycyl-L-glutamate [cytosol] + H+ [cytosol] + phosphate [cytosol]. Glycyl-L-glutamate transport via ABC system, encoded by (6666666.58943.peg.1320 or 6666666.58943.peg.1284 or 6666666.58943.peg.1958 or 6666666.58943.peg.4295) or 6666666.58943.peg.1152 or (6666666.58943.peg.1149 or 6666666.58943.peg.2336) or 6666666.58943.peg.1153 or (6666666.58943.peg.1151 or 6666666.58943.peg.525).
- Glycylleucine [extracellular space] + H+ [extracellular space] → Glycylleucine [cytosol] + H+ [cytosol]. Transport of Glycylleucine by the Apical Pept1 Amino Acid Transporters, encoded by (6666666.58943.peg.1320 or 6666666.58943.peg.1284 or 6666666.58943.peg.1958 or 6666666.58943.peg.4295) or 6666666.58943.peg.1152 or (6666666.58943.peg.1149 or 6666666.58943.peg.2336) or 6666666.58943.peg.1153 or (6666666.58943.peg.1151 or 6666666.58943.peg.525).
- ATP [cytosol] + Glycyl-L-methionine [extracellular space] + H2O [cytosol] → ADP [cytosol] + Glycyl-L-methionine [cytosol] + H+ [cytosol] + phosphate [cytosol]. Glycyl-L-methionine transport via ABC system, encoded by (6666666.58943.peg.1320 or 6666666.58943.peg.1284 or 6666666.58943.peg.1958 or 6666666.58943.peg.4295) or 6666666.58943.peg.1152 or (6666666.58943.peg.1149 or 6666666.58943.peg.2336) or 6666666.58943.peg.1153 or (6666666.58943.peg.1151 or 6666666.58943.peg.525).
- ATP [cytosol] + Glycylphenylalanine [extracellular space] + H2O [cytosol] → ADP [cytosol] + Glycylphenylalanine [cytosol] + H+ [cytosol] + phosphate [cytosol]. Glycyl-L-phenylalanine transport via ABC system, encoded by (6666666.58943.peg.1320 or 6666666.58943.peg.1284 or 6666666.58943.peg.1958 or 6666666.58943.peg.4295) or 6666666.58943.peg.1152 or (6666666.58943.peg.1149 or 6666666.58943.peg.2336) or 6666666.58943.peg.1153 or (6666666.58943.peg.1151 or 6666666.58943.peg.525).
- ATP [cytosol] + Glycylproline [extracellular space] + H2O [cytosol] → ADP [cytosol] + Glycylproline [cytosol] + H+ [cytosol] + phosphate [cytosol]. Glycyl-L-proline transport via ABC system, encoded by (6666666.58943.peg.1320 or 6666666.58943.peg.1284 or 6666666.58943.peg.1958 or 6666666.58943.peg.4295) or 6666666.58943.peg.1152 or (6666666.58943.peg.1149 or 6666666.58943.peg.2336) or 6666666.58943.peg.1153 or (6666666.58943.peg.1151 or 6666666.58943.peg.525).